Glycerophospholipid metabolism in Mycobacterium abscessus M94
Subsystem of AGORA2 Mycobacterium abscessus M94, a genome-scale metabolic model of Mycobacterium abscessus M94, version 2.01. It holds 144 reactions and 27 genes.
Reactions are grouped by the subsystem they have in other AGORA2 strains.

reaction | equation | compartment | EC | gene rule | PMID
1-tetradecanoyl-sn-glycerol 3-phosphate O-acyltransferase (n-C12:0) | 1-acyl-sn-glycerol 3-phosphate(2-) + Dodecanoyl-ACP (n-C12:0ACP) => acyl carrier protein + 1,2-didodecanoyl-sn-glycerol 3-phosphate | cytoplasm | 2.3.1.51 | S7W_RS17840 or S7W_RS21125 or S7W_RS17770 or S7W_RS22255 | -
2-methylbutanoyl-CoA[acyl-carrier-protein] transferase | 2-methylbutanoyl-CoA(4-) + acyl carrier protein <=> 2-methylbutanoyl-ACP,2-methylbutyryl-ACP + CoA | cytoplasm | 2.3.1.180 | S7W_RS11510 or S7W_RS13375 or S7W_RS11515 or S7W_RS17270 or S7W_RS21370 or S7W_RS12550 or S7W_RS21715 or S7W_RS22160 | -
14-methyl-hexa-decanoyl-ACP[acyl-carrier-protein] transferase | 14-methyl-hexa-decanoyl-ACP + CoA <=> acyl carrier protein + fa12coa,Anteiso-C17:0 CoA Anteisoheptadecanoyl-CoA | cytoplasm | 2.3.1.180 | S7W_RS17270 or S7W_RS13375 or S7W_RS11515 or S7W_RS11510 or S7W_RS21715 or S7W_RS22160 or S7W_RS21370 or S7W_RS12550 | -
12-methyl-tetra-decanoyl-ACP[acyl-carrier-protein] transferase | 12-methyl-tetra-decanoyl-ACP + CoA <=> acyl carrier protein + fa4coa,Anteiso-C15:0 CoA Anteisopentadecanoyl-CoA | cytoplasm | 2.3.1.180 | S7W_RS21715 or S7W_RS22160 or S7W_RS21370 or S7W_RS12550 or S7W_RS13375 or S7W_RS11515 or S7W_RS17270 or S7W_RS11510 | -
2-methylpropionyl-CoA[acyl-carrier-protein] transferase | acyl carrier protein + isobutyryl-CoA(4-) <=> 2-methylpropionyl-ACP,isobutyryl-ACP + CoA | cytoplasm | 2.3.1.180 | S7W_RS11510 or S7W_RS17270 or S7W_RS11515 or S7W_RS13375 or S7W_RS12550 or S7W_RS21370 or S7W_RS22160 or S7W_RS21715 | -
14-methyl-pentadecanoyl-ACP[acyl-carrier-protein] transferase | 14-methyl-pentadecanoyl-ACP + CoA <=> acyl carrier protein + fa6coa,Iso-C16:0 CoA Isohexadecanoyl-CoA | cytoplasm | 2.3.1.180 | S7W_RS11515 or S7W_RS13375 or S7W_RS17270 or S7W_RS11510 or S7W_RS21715 or S7W_RS22160 or S7W_RS21370 or S7W_RS12550 | -
15-methyl-hexa-decanoyl-ACP[acyl-carrier-protein] transferase | 15-methyl-hexa-decanoyl-ACP + CoA <=> acyl carrier protein + fa11coa, Iso-C17:0 CoA Isoheptadecanoyl-CoA | cytoplasm | 2.3.1.180 | S7W_RS21370 or S7W_RS12550 or S7W_RS22160 or S7W_RS21715 or S7W_RS11510 or S7W_RS17270 or S7W_RS11515 or S7W_RS13375 | -
13-methyl-tetra-decanoyl-ACP[acyl-carrier-protein] transferase | 13-methyl-tetra-decanoyl-ACP + CoA <=> acyl carrier protein + fa3coa,Iso-C15:0 CoA Isopentadecanoyl-CoA | cytoplasm | 2.3.1.180 | S7W_RS11510 or S7W_RS11515 or S7W_RS13375 or S7W_RS17270 or S7W_RS12550 or S7W_RS21370 or S7W_RS22160 or S7W_RS21715 | -
12-methyl-tridecanoyl-ACP[acyl-carrier-protein] transferase | 12-methyl-tridecanoyl-ACP + CoA <=> acyl carrier protein + fa1coa,Iso-C14:0 CoA Isotetradecanoyl-CoA | cytoplasm | 2.3.1.180 | S7W_RS21370 or S7W_RS12550 or S7W_RS22160 or S7W_RS21715 or S7W_RS11510 or S7W_RS17270 or S7W_RS13375 or S7W_RS11515 | -
3-methylbutanoyl-CoA[acyl-carrier-protein] transferase | acyl carrier protein + Isovaleryl-CoA <=> 3-methylbutanoyl-ACP,isovaleryl-ACP + CoA | cytoplasm | 2.3.1.180 | S7W_RS11510 or S7W_RS17270 or S7W_RS11515 or S7W_RS13375 or S7W_RS21370 or S7W_RS12550 or S7W_RS22160 or S7W_RS21715 | -
hexadecanoyl-ACP[acyl-carrier-protein] transferase | CoA + Palmitoyl-ACP (n-C16:0ACP) <=> acyl carrier protein + Palmitoyl-CoA (n-C16:0CoA) | cytoplasm | 2.3.1.180 | S7W_RS21715 or S7W_RS22160 or S7W_RS12550 or S7W_RS21370 or S7W_RS11515 or S7W_RS13375 or S7W_RS17270 or S7W_RS11510 | -
stearyl-ACP[acyl-carrier-protein] transferase | CoA + Octadecanoyl-ACP (n-C18:0ACP) <=> acyl carrier protein + Stearoyl-CoA (n-C18:0CoA) | cytoplasm | 2.3.1.180 | S7W_RS21715 or S7W_RS22160 or S7W_RS12550 or S7W_RS21370 or S7W_RS17270 or S7W_RS11515 or S7W_RS13375 or S7W_RS11510 | -
tetradecanoyl-ACP[acyl-carrier-protein] transferase | CoA + Myristoyl-ACP (n-C14:0ACP) <=> acyl carrier protein + Tetradecanoyl-CoA (n-C14:0CoA) | cytoplasm | 2.3.1.180 | S7W_RS22160 or S7W_RS21715 or S7W_RS12550 or S7W_RS21370 or S7W_RS13375 or S7W_RS11515 or S7W_RS17270 or S7W_RS11510 | -
myristoyl-1-acylglycerol-3-phosphate O-acyltransferase | 1-tetradecanoyl-sn-glycerol 3-phosphate + Tetradecanoyl-CoA (n-C14:0CoA) => CoA + 1,2-ditetradecanoyl-sn-glycerol 3-phosphate | cytoplasm | 2.3.1.51 | S7W_RS17840 or S7W_RS21125 or S7W_RS17770 or S7W_RS22255 | -
CDP-diacylglycerol synthetase (n-C14:0) | CTP + H+ + 1,2-ditetradecanoyl-sn-glycerol 3-phosphate => CDP-1,2-ditetradecanoylglycerol + Diphosphate | cytoplasm | 2.7.7.41 | S7W_RS13190 | -
Phosphatidylglycerol synthase (n-C14:0) | CDP-1,2-ditetradecanoylglycerol + Glycerol 3-phosphate => CMP + H+ + Phosphatidylglycerophosphate (ditetradecanoyl, n-C14:0) | cytoplasm | 2.7.8.5 | S7W_RS10925 or S7W_RS04795 or S7W_RS05660 | -
Phosphatidylserine syntase (n-C14:0) | CDP-1,2-ditetradecanoylglycerol + L-serine => CMP + H+ + phosphatidylserine (ditetradecanoyl, n-C14:0) | cytoplasm | 2.7.8.8 | S7W_RS09305 | -
Phosphatidylserine decarboxylase (n-C14:0) | H+ + phosphatidylserine (ditetradecanoyl, n-C14:0) => CO2 + phosphatidylethanolamine (ditetradecanoyl, n-C14:0) | cytoplasm | 4.1.1.65 | S7W_RS09300 | -
stearoyl-1-acylglycerol-3-phosphate O-acyltransferase | 1-octadecanoyl-sn-glycerol 3-phosphate + Stearoyl-CoA (n-C18:0CoA) => CoA + 1,2-dioctadecanoyl-sn-glycerol 3-phosphate | cytoplasm | 2.3.1.51 | S7W_RS17770 or S7W_RS22255 or S7W_RS17840 or S7W_RS21125 | -
CDP-diacylglycerol synthetase (n-C18:0) | CTP + H+ + 1,2-dioctadecanoyl-sn-glycerol 3-phosphate => CDP-1,2-dioctadecanoylglycerol + Diphosphate | cytoplasm | 2.7.7.41 | S7W_RS13190 | -
Phosphatidylglycerol synthase (n-C18:0) | CDP-1,2-dioctadecanoylglycerol + Glycerol 3-phosphate => CMP + H+ + Phosphatidylglycerophosphate (dioctadecanoyl, n-C18:0) | cytoplasm | 2.7.8.5 | S7W_RS05660 or S7W_RS04795 or S7W_RS10925 | -
phosphatidylglycerol phosphate phosphatase (n-C18:0) | H2O + Phosphatidylglycerophosphate (dioctadecanoyl, n-C18:0) => Phosphatidylglycerol (dioctadecanoyl, n-C18:0) + phosphate | cytoplasm | 3.1.3.27 | - | -
stearoyl-cardiolipin synthase | 2 Phosphatidylglycerol (dioctadecanoyl, n-C18:0) <=> cardiolipin (tetraoctadecanoyl, n-C18:0) + Glycerol | cytoplasm | 2.7.8.- | - | -
anteisoheptadecanoyl-cardiolipin synthase | 2 Phosphatidylglycerol (14-methyl-hexadecanoyl, anteiso-C17) <=> cardiolipin (14-methyl-hexadecanoyl, anteiso-C17) + Glycerol | cytoplasm | 2.7.8.- | - | -
isoheptadecanoyl-cardiolipin synthase | 2 Phosphatidylglycerol (15-methyl-hexadecanoyl, iso-C17) <=> cardiolipin (15-methyl-hexadecanoyl, iso-C17) + Glycerol | cytoplasm | 2.7.8.- | - | -
Glycerol Kinase | ATP + Glycerol => ADP + Glycerol 3-phosphate + H+ | cytoplasm | 2.7.1.30 | S7W_RS19755 | -
anteisoheptadecanoyl-glycerol-3-phosphate O-acyltransferase | fa12coa,Anteiso-C17:0 CoA Anteisoheptadecanoyl-CoA + Glycerol 3-phosphate => 1-anteisoheptadecanoyl-sn-glycerol 3-phosphate (14-methyl-hexadecanoyl, anteiso-C17) + CoA | cytoplasm | 2.3.1.15 | - | -
anteisoheptadecanoyl-1-acylglycerol-3-phosphate O-acyltransferase | 1-anteisoheptadecanoyl-sn-glycerol 3-phosphate (14-methyl-hexadecanoyl, anteiso-C17) + fa12coa,Anteiso-C17:0 CoA Anteisoheptadecanoyl-CoA => CoA + 1,2-dianteisoheptadecanoyl-sn-glycerol 3-phosphate (14-methyl-hexadecanoyl, anteiso-C17) | cytoplasm | 2.3.1.51 | S7W_RS22255 or S7W_RS17770 or S7W_RS21125 or S7W_RS17840 | -
anteisoheptadecanoyl-phosphatidate cytidylyltransferase | CTP + H+ + 1,2-dianteisoheptadecanoyl-sn-glycerol 3-phosphate (14-methyl-hexadecanoyl, anteiso-C17) => CDP-1,2-dianteisoheptadecanoylglycerol (14-methyl-hexadecanoyl, anteiso-C17) + Diphosphate | cytoplasm | 2.7.7.41 | S7W_RS13190 | -
anteisoheptadecanoyl-CDPdiacylglycerolsn-glycerol-3-phosphate 3-phosphatidyltransferase | CDP-1,2-dianteisoheptadecanoylglycerol (14-methyl-hexadecanoyl, anteiso-C17) + Glycerol 3-phosphate => CMP + H+ + Phosphatidylglycerophosphate (14-methyl-hexadecanoyl, anteiso-C17) | cytoplasm | 2.7.8.5 | S7W_RS05660 or S7W_RS04795 or S7W_RS10925 | -
anteisoheptadecanoyl-Phosphatidylglycerophosphate phosphohydrolase | H2O + Phosphatidylglycerophosphate (14-methyl-hexadecanoyl, anteiso-C17) => Phosphatidylglycerol (14-methyl-hexadecanoyl, anteiso-C17) + phosphate | cytoplasm | 3.1.3.27 | - | -
anteisoheptadecanoyl-CDPdiacylglycerol-serine O-phosphatidyltransferase | CDP-1,2-dianteisoheptadecanoylglycerol (14-methyl-hexadecanoyl, anteiso-C17) + L-serine => CMP + H+ + Phosphatidylserine (14-methyl-hexadecanoyl, anteiso-C17) | cytoplasm | 2.7.8.8 | S7W_RS09305 | -
anteisoheptadecanoyl-phosphatidylserine decarboxylase | H+ + Phosphatidylserine (14-methyl-hexadecanoyl, anteiso-C17) => CO2 + Phosphatidylethanolamine (14-methyl-hexadecanoyl, anteiso-C17) | cytoplasm | 4.1.1.65 | S7W_RS09300 | -
anteisoheptadecanoyl-phosphatidic acid phosphatase | H2O + 1,2-dianteisoheptadecanoyl-sn-glycerol 3-phosphate (14-methyl-hexadecanoyl, anteiso-C17) => 1,2-Dianteisoheptadecanoyl-sn-glycerol + phosphate | cytoplasm | 3.1.3.4 | - | -
anteisoheptadecanoyl-UDP-glucosyltransferase (monoglucosyl) | 1,2-Dianteisoheptadecanoyl-sn-glycerol + UDPglucose <=> H+ + Monoglucosyl-1,2 dianteisoheptadecanoylglycerol + UDP | cytoplasm | - | - | -
anteisoheptadecanoyl-UDP-glucosyltransferase (diglucosyl) | Monoglucosyl-1,2 dianteisoheptadecanoylglycerol + UDPglucose <=> Diglucosyl-1,2 dianteisoheptadecanoylglycerol + H+ + UDP | cytoplasm | - | - | -
isoheptadecanoyl-glycerol-3-phosphate O-acyltransferase | Glycerol 3-phosphate + fa11coa, Iso-C17:0 CoA Isoheptadecanoyl-CoA => 1-isoheptadecanoyl-sn-glycerol 3-phosphate (15-methyl-hexadecanoyl, iso-C17) + CoA | cytoplasm | 2.3.1.15 | - | -
isoheptadecanoyl-1-acylglycerol-3-phosphate O-acyltransferase | 1-isoheptadecanoyl-sn-glycerol 3-phosphate (15-methyl-hexadecanoyl, iso-C17) + fa11coa, Iso-C17:0 CoA Isoheptadecanoyl-CoA => CoA + 1,2-diisoheptadecanoyl-sn-glycerol 3-phosphate (15-methyl-hexadecanoyl, iso-C17) | cytoplasm | 2.3.1.51 | S7W_RS17840 or S7W_RS21125 or S7W_RS17770 or S7W_RS22255 | -
isoheptadecanoyl-phosphatidate cytidylyltransferase | CTP + H+ + 1,2-diisoheptadecanoyl-sn-glycerol 3-phosphate (15-methyl-hexadecanoyl, iso-C17) => CDP-1,2-diisoheptadecanoylglycerol (15-methyl-hexadecanoyl, iso-C17) + Diphosphate | cytoplasm | 2.7.7.41 | S7W_RS13190 | -
isoheptadecanoyl-CDPdiacylglycerolsn-glycerol-3-phosphate 3-phosphatidyltransferase | CDP-1,2-diisoheptadecanoylglycerol (15-methyl-hexadecanoyl, iso-C17) + Glycerol 3-phosphate => CMP + H+ + Phosphatidylglycerophosphate (15-methyl-hexadecanoyl, iso-C17) | cytoplasm | 2.7.8.5 | S7W_RS04795 or S7W_RS05660 or S7W_RS10925 | -
isoheptadecanoyl-Phosphatidylglycerophosphate phosphohydrolase | H2O + Phosphatidylglycerophosphate (15-methyl-hexadecanoyl, iso-C17) => Phosphatidylglycerol (15-methyl-hexadecanoyl, iso-C17) + phosphate | cytoplasm | 3.1.3.27 | - | -
isoheptadecanoyl-CDPdiacylglycerol-serine O-phosphatidyltransferase | CDP-1,2-diisoheptadecanoylglycerol (15-methyl-hexadecanoyl, iso-C17) + L-serine => CMP + H+ + Phosphatidylserine (15-methyl-hexadecanoyl, iso-C17) | cytoplasm | 2.7.8.8 | S7W_RS09305 | -
isoheptadecanoyl-phosphatidylserine decarboxylase | H+ + Phosphatidylserine (15-methyl-hexadecanoyl, iso-C17) => CO2 + Phosphatidylethanolamine (15-methyl-hexadecanoyl, iso-C17) | cytoplasm | 4.1.1.65 | S7W_RS09300 | -
isoheptadecanoyl-phosphatidic acid phosphatase | H2O + 1,2-diisoheptadecanoyl-sn-glycerol 3-phosphate (15-methyl-hexadecanoyl, iso-C17) => 1,2-Diisoheptadecanoyl-sn-glycerol + phosphate | cytoplasm | 3.1.3.4 | - | -
glycerol-3-phosphate cytidylyltransferase | CTP + Glycerol 3-phosphate + H+ => CDPglycerol + Diphosphate | cytoplasm | 2.7.7.39 | - | -
Glycerol-3-Phosphate Dehydrogenase (NAD) | Glycerol 3-phosphate + NAD+ <=> Dihydroxyacetone phosphate + H+ + NADH | cytoplasm | 1.1.1.94 | S7W_RS15970 or S7W_RS10200 | -
Alkaline Phosphatase | Dihydroxyacetone phosphate + H2O => glycerone + phosphate | cytoplasm | 3.1.3.1 | S7W_RS18205 | -
glycerol-3-phosphate dehydrogenase (NADP) | Glycerol 3-phosphate + NADP+ => Dihydroxyacetone phosphate + H+ + NADPH | cytoplasm | 1.1.1.94 | S7W_RS10200 or S7W_RS15970 | -
Phosphatidylglycerol synthase (n-C12:0) | CDP-1,2-didodecanoylglycerol + Glycerol 3-phosphate => CMP + H+ + Phosphatidylglycerophosphate (didodecanoyl, n-C12:0) | cytoplasm | 2.7.8.5 | S7W_RS04795 or S7W_RS05660 or S7W_RS10925 | -
Phosphatidylglycerol synthase (n-C14:1) | CDP-1,2-ditetradec-7-enoylglycerol + Glycerol 3-phosphate => CMP + H+ + Phosphatidylglycerophosphate (ditetradec-7-enoyl, n-C14:1) | cytoplasm | 2.7.8.5 | S7W_RS05660 or S7W_RS04795 or S7W_RS10925 | -
Phosphatidylglycerol synthase (n-C16:0) | CDP-1,2-dihexadecanoylglycerol + Glycerol 3-phosphate => CMP + H+ + Phosphatidylglycerophosphate (dihexadecanoyl, n-C16:0) | cytoplasm | 2.7.8.5 | S7W_RS05660 or S7W_RS04795 or S7W_RS10925 | -
Phosphatidylglycerol synthase (n-C16:1) | CDP-1,2-dihexadec-9-enoylglycerol + Glycerol 3-phosphate => CMP + H+ + Phosphatidylglycerophosphate (dihexadec-9-enoyl, n-C16:1) | cytoplasm | 2.7.8.5 | S7W_RS04795 or S7W_RS05660 or S7W_RS10925 | -
Phosphatidylglycerol synthase (n-C18:1) | CDP-1,2-dioctadec-11-enoylglycerol + Glycerol 3-phosphate => CMP + H+ + Phosphatidylglycerophosphate (dioctadec-11-enoyl, n-C18:1) | cytoplasm | 2.7.8.5 | S7W_RS05660 or S7W_RS04795 or S7W_RS10925 | -
anteisopentadecanoyl-CDPdiacylglycerolsn-glycerol-3-phosphate 3-phosphatidyltransferase | CDP-1,2-dianteisopentadecanoylglycerol (12-methyl-tetradecanoyl, anteiso-C15) + Glycerol 3-phosphate => CMP + H+ + Phosphatidylglycerophosphate (12-methyl-tetradecanoyl, anteiso-C15) | cytoplasm | 2.7.8.5 | S7W_RS04795 or S7W_RS05660 or S7W_RS10925 | -
isotetradecanoyl-CDPdiacylglycerolsn-glycerol-3-phosphate 3-phosphatidyltransferase | CDP-1,2-diisotetradecanoylglycerol (12-methyl-tridecanoyl, iso-C14) + Glycerol 3-phosphate => CMP + H+ + Phosphatidylglycerophosphate (12-methyltridecanoyl, iso-C14) | cytoplasm | 2.7.8.5 | S7W_RS10925 or S7W_RS05660 or S7W_RS04795 | -
isopentadecanoyl-CDPdiacylglycerolsn-glycerol-3-phosphate 3-phosphatidyltransferase | CDP-1,2-diisopentadecanoylglycerol (13-methyl-tetradecanoyl, iso-C15) + Glycerol 3-phosphate => CMP + H+ + Phosphatidylglycerophosphate (13-methyltetradecanoyl, iso-C15) | cytoplasm | 2.7.8.5 | S7W_RS10925 or S7W_RS04795 or S7W_RS05660 | -
isohexadecanoyl-CDPdiacylglycerolsn-glycerol-3-phosphate 3-phosphatidyltransferase | CDP-1,2-diisohexadecanoylglycerol (14-methyl-pentadecanoyl, iso-C16) + Glycerol 3-phosphate => CMP + H+ + Phosphatidylglycerophosphate (14-methylpentadecanoyl, iso-C16) | cytoplasm | 2.7.8.5 | S7W_RS10925 or S7W_RS04795 or S7W_RS05660 | -
Phosphatidylserine syntase (n-C18:0) | CDP-1,2-dioctadecanoylglycerol + L-serine => CMP + H+ + phosphatidylserine (dioctadecanoyl, n-C18:0) | cytoplasm | 2.7.8.8 | S7W_RS09305 | -
Phosphatidylserine decarboxylase (n-C18:0) | H+ + phosphatidylserine (dioctadecanoyl, n-C18:0) => CO2 + phosphatidylethanolamine (dioctadecanoyl, n-C18:0) | cytoplasm | 4.1.1.65 | S7W_RS09300 | -
palmitoyl-1-acylglycerol-3-phosphate O-acyltransferase | 1-hexadecanoyl-sn-glycerol 3-phosphate + Palmitoyl-CoA (n-C16:0CoA) => CoA + 1,2-dihexadecanoyl-sn-glycerol 3-phosphate | cytoplasm | 2.3.1.51 | S7W_RS22255 or S7W_RS17770 or S7W_RS21125 or S7W_RS17840 | -
CDP-diacylglycerol synthetase (n-C16:0) | CTP + H+ + 1,2-dihexadecanoyl-sn-glycerol 3-phosphate => CDP-1,2-dihexadecanoylglycerol + Diphosphate | cytoplasm | 2.7.7.41 | S7W_RS13190 | -
Phosphatidylserine syntase (n-C16:0) | CDP-1,2-dihexadecanoylglycerol + L-serine => CMP + H+ + phosphatidylserine (dihexadecanoyl, n-C16:0) | cytoplasm | 2.7.8.8 | S7W_RS09305 | -
Phosphatidylserine decarboxylase (n-C16:0) | H+ + phosphatidylserine (dihexadecanoyl, n-C16:0) => CO2 + phosphatidylethanolamine (dihexadecanoyl, n-C16:0) | cytoplasm | 4.1.1.65 | S7W_RS09300 | -
isotetradecanoyl-1-acylglycerol-3-phosphate O-acyltransferase | 1-isotetradecanoyl-sn-glycerol 3-phosphate (12-methyl-tridecanoyl, iso-C14) + fa1coa,Iso-C14:0 CoA Isotetradecanoyl-CoA => CoA + H+ + 1,2-diisotetradecanoyl-sn-glycerol 3-phosphate (12-methyl-tridecanoyl, iso-C14) | cytoplasm | 2.3.1.51 | S7W_RS17770 or S7W_RS22255 or S7W_RS17840 or S7W_RS21125 | -
isotetradecanoyl-phosphatidate cytidylyltransferase | CTP + H+ + 1,2-diisotetradecanoyl-sn-glycerol 3-phosphate (12-methyl-tridecanoyl, iso-C14) => CDP-1,2-diisotetradecanoylglycerol (12-methyl-tridecanoyl, iso-C14) + Diphosphate | cytoplasm | 2.7.7.41 | S7W_RS13190 | -
isotetradecanoyl-CDPdiacylglycerol-serine O-phosphatidyltransferase | CDP-1,2-diisotetradecanoylglycerol (12-methyl-tridecanoyl, iso-C14) + L-serine => CMP + H+ + Phosphatidylserine (12-methyl-tridecanoyl, iso-C14) | cytoplasm | 2.7.8.8 | S7W_RS09305 | -
isotetradecanoyl-phosphatidylserine decarboxylase | H+ + Phosphatidylserine (12-methyl-tridecanoyl, iso-C14) => CO2 + Phosphatidylethanolamine (12-methyl-tridecanoyl, iso-C14) | cytoplasm | 4.1.1.65 | S7W_RS09300 | -
isopentadecanoyl-1-acylglycerol-3-phosphate O-acyltransferase | 1-isopentadecanoyl-sn-glycerol 3-phosphate (13-methyl-tetradecanoyl, iso-C15) + fa3coa,Iso-C15:0 CoA Isopentadecanoyl-CoA => CoA + H+ + 1,2-diisopentadecanoyl-sn-glycerol 3-phosphate (13-methyl-tetradecanoyl, iso-C15) | cytoplasm | 2.3.1.51 | S7W_RS21125 or S7W_RS17840 or S7W_RS22255 or S7W_RS17770 | -
isopentadecanoyl-phosphatidate cytidylyltransferase | CTP + H+ + 1,2-diisopentadecanoyl-sn-glycerol 3-phosphate (13-methyl-tetradecanoyl, iso-C15) => CDP-1,2-diisopentadecanoylglycerol (13-methyl-tetradecanoyl, iso-C15) + Diphosphate | cytoplasm | 2.7.7.41 | S7W_RS13190 | -
isopentadecanoyl-CDPdiacylglycerol-serine O-phosphatidyltransferase | CDP-1,2-diisopentadecanoylglycerol (13-methyl-tetradecanoyl, iso-C15) + L-serine => CMP + H+ + Phosphatidylserine (13-methyl-tetradecanoyl, iso-C15) | cytoplasm | 2.7.8.8 | S7W_RS09305 | -
isopentadecanoyl-phosphatidylserine decarboxylase | H+ + Phosphatidylserine (13-methyl-tetradecanoyl, iso-C15) => CO2 + Phosphatidylethanolamine (13-methyl-tetradecanoyl, iso-C15) | cytoplasm | 4.1.1.65 | S7W_RS09300 | -
isohexadecanoyl-1-acylglycerol-3-phosphate O-acyltransferase | 1-isohexadecanoyl-sn-glycerol 3-phosphate (14-methyl-pentadecanoyl, iso-C16) + fa6coa,Iso-C16:0 CoA Isohexadecanoyl-CoA => CoA + H+ + 1,2-diisohexadecanoyl-sn-glycerol 3-phosphate (14-methyl-pentadecanoyl, iso-C16) | cytoplasm | 2.3.1.51 | S7W_RS21125 or S7W_RS17840 or S7W_RS22255 or S7W_RS17770 | -
isohexadecanoyl-phosphatidate cytidylyltransferase | CTP + H+ + 1,2-diisohexadecanoyl-sn-glycerol 3-phosphate (14-methyl-pentadecanoyl, iso-C16) => CDP-1,2-diisohexadecanoylglycerol (14-methyl-pentadecanoyl, iso-C16) + Diphosphate | cytoplasm | 2.7.7.41 | S7W_RS13190 | -
isohexadecanoyl-CDPdiacylglycerol-serine O-phosphatidyltransferase | CDP-1,2-diisohexadecanoylglycerol (14-methyl-pentadecanoyl, iso-C16) + L-serine => CMP + H+ + Phosphatidylserine (14-methyl-pentadecanoyl, iso-C16) | cytoplasm | 2.7.8.8 | S7W_RS09305 | -
isohexadecanoyl-phosphatidylserine decarboxylase | H+ + Phosphatidylserine (14-methyl-pentadecanoyl, iso-C16) => CO2 + Phosphatidylethanolamine (14-methyl-pentadecanoyl, iso-C16) | cytoplasm | 4.1.1.65 | S7W_RS09300 | -
anteisopentadecanoyl-1-acylglycerol-3-phosphate O-acyltransferase | 1-anteisopentadecanoyl-sn-glycerol 3-phosphate (12-methyl-tetradecanoyl, anteiso-C15) + fa4coa,Anteiso-C15:0 CoA Anteisopentadecanoyl-CoA => CoA + H+ + 1,2-dianteisopentadecanoyl-sn-glycerol 3-phosphate (12-methyl-tetradecanoyl, anteiso-C15) | cytoplasm | 2.3.1.51 | S7W_RS22255 or S7W_RS17770 or S7W_RS21125 or S7W_RS17840 | -
anteisopentadecanoyl-phosphatidate cytidylyltransferase | CTP + H+ + 1,2-dianteisopentadecanoyl-sn-glycerol 3-phosphate (12-methyl-tetradecanoyl, anteiso-C15) => CDP-1,2-dianteisopentadecanoylglycerol (12-methyl-tetradecanoyl, anteiso-C15) + Diphosphate | cytoplasm | 2.7.7.41 | S7W_RS13190 | -
anteisopentadecanoyl-CDPdiacylglycerol-serine O-phosphatidyltransferase | CDP-1,2-dianteisopentadecanoylglycerol (12-methyl-tetradecanoyl, anteiso-C15) + L-serine => CMP + H+ + Phosphatidylserine (12-methyl-tetradecanoyl, anteiso-C15) | cytoplasm | 2.7.8.8 | S7W_RS09305 | -
anteisopentadecanoyl-phosphatidylserine decarboxylase | H+ + Phosphatidylserine (12-methyl-tetradecanoyl, anteiso-C15) => CO2 + Phosphatidylethanolamine (12-methyl-tetradecanoyl, anteiso-C15) | cytoplasm | 4.1.1.65 | S7W_RS09300 | -
CDP-diacylglycerol synthetase (n-C12:0) | CTP + H+ + 1,2-didodecanoyl-sn-glycerol 3-phosphate => CDP-1,2-didodecanoylglycerol + Diphosphate | cytoplasm | 2.7.7.41 | S7W_RS13190 | -
Phosphatidylserine syntase (n-C12:0) | CDP-1,2-didodecanoylglycerol + L-serine => CMP + H+ + phosphatidylserine (didodecanoyl, n-C12:0) | cytoplasm | 2.7.8.8 | S7W_RS09305 | -
Phosphatidylserine decarboxylase (n-C12:0) | H+ + phosphatidylserine (didodecanoyl, n-C12:0) => CO2 + phosphatidylethanolamine (didodecanoyl, n-C12:0) | cytoplasm | 4.1.1.65 | S7W_RS09300 | -
1-tetradecanoyl-sn-glycerol 3-phosphate O-acyltransferase (n-C14:0) | 1-tetradecanoyl-sn-glycerol 3-phosphate + Myristoyl-ACP (n-C14:0ACP) => acyl carrier protein + 1,2-ditetradecanoyl-sn-glycerol 3-phosphate | cytoplasm | 2.3.1.51 | S7W_RS21125 or S7W_RS17840 or S7W_RS22255 or S7W_RS17770 | -
1-tetradec-7-enoyl-sn-glycerol 3-phosphate O-acyltransferase (n-C14:1) | 1-tetradec-7-enoyl-sn-glycerol 3-phosphate + cis-tetradec-7-enoyl-[acyl-carrier protein] (n-C14:1) => acyl carrier protein + 1,2-ditetradec-7-enoyl-sn-glycerol 3-phosphate | cytoplasm | 2.3.1.51 | S7W_RS21125 or S7W_RS17840 or S7W_RS22255 or S7W_RS17770 | -
CDP-diacylglycerol synthetase (n-C14:1) | CTP + H+ + 1,2-ditetradec-7-enoyl-sn-glycerol 3-phosphate => CDP-1,2-ditetradec-7-enoylglycerol + Diphosphate | cytoplasm | 2.7.7.41 | S7W_RS13190 | -
Phosphatidylserine syntase (n-C14:1) | CDP-1,2-ditetradec-7-enoylglycerol + L-serine => CMP + H+ + phosphatidylserine (ditetradec-7-enoyl, n-C14:1) | cytoplasm | 2.7.8.8 | S7W_RS09305 | -
Phosphatidylserine decarboxylase (n-C14:1) | H+ + phosphatidylserine (ditetradec-7-enoyl, n-C14:1) => CO2 + phosphatidylethanolamine (ditetradec-7-enoyl, n-C14:1) | cytoplasm | 4.1.1.65 | S7W_RS09300 | -
1-hexadecanoyl-sn-glycerol 3-phosphate O-acyltransferase (n-C16:0) | 1-hexadecanoyl-sn-glycerol 3-phosphate + Palmitoyl-ACP (n-C16:0ACP) => acyl carrier protein + 1,2-dihexadecanoyl-sn-glycerol 3-phosphate | cytoplasm | 2.3.1.51 | S7W_RS17840 or S7W_RS21125 or S7W_RS17770 or S7W_RS22255 | -
1-hexadec-7-enoyl-sn-glycerol 3-phosphate O-acyltransferase (n-C16:1) | 1-hexadec-9-enoyl-sn-glycerol 3-phosphate + cis-hexadec-9-enoyl-[acyl-carrier protein] (n-C16:1) => acyl carrier protein + 1,2-dihexadec-9-enoyl-sn-glycerol 3-phosphate | cytoplasm | 2.3.1.51 | S7W_RS17840 or S7W_RS21125 or S7W_RS17770 or S7W_RS22255 | -
CDP-diacylglycerol synthetase (n-C16:1) | CTP + H+ + 1,2-dihexadec-9-enoyl-sn-glycerol 3-phosphate => CDP-1,2-dihexadec-9-enoylglycerol + Diphosphate | cytoplasm | 2.7.7.41 | S7W_RS13190 | -
Phosphatidylserine syntase (n-C16:1) | CDP-1,2-dihexadec-9-enoylglycerol + L-serine => CMP + H+ + phosphatidylserine (dihexadec-9-enoyl, n-C16:1) | cytoplasm | 2.7.8.8 | S7W_RS09305 | -
Phosphatidylserine decarboxylase (n-C16:1) | H+ + phosphatidylserine (dihexadec-9-enoyl, n-C16:1) => CO2 + phosphatidylethanolamine (dihexadec-9enoyl, n-C16:1) | cytoplasm | 4.1.1.65 | S7W_RS09300 | -
1-octadecanoyl-sn-glycerol 3-phosphate O-acyltransferase (n-C18:0) | 1-octadecanoyl-sn-glycerol 3-phosphate + Octadecanoyl-ACP (n-C18:0ACP) => acyl carrier protein + 1,2-dioctadecanoyl-sn-glycerol 3-phosphate | cytoplasm | 2.3.1.51 | S7W_RS22255 or S7W_RS17770 or S7W_RS21125 or S7W_RS17840 | -
1-octadec-7-enoyl-sn-glycerol 3-phosphate O-acyltransferase (n-C18:1) | 1-octadec-11-enoyl-sn-glycerol 3-phosphate + cis-octadec-11-enoyl-[acyl-carrier protein] (n-C18:1) => acyl carrier protein + 1,2-dioctadec-11-enoyl-sn-glycerol 3-phosphate | cytoplasm | 2.3.1.51 | S7W_RS21125 or S7W_RS17840 or S7W_RS22255 or S7W_RS17770 | -
CDP-diacylglycerol synthetase (n-C18:1) | CTP + H+ + 1,2-dioctadec-11-enoyl-sn-glycerol 3-phosphate => CDP-1,2-dioctadec-11-enoylglycerol + Diphosphate | cytoplasm | 2.7.7.41 | S7W_RS13190 | -
Phosphatidylserine syntase (n-C18:1) | CDP-1,2-dioctadec-11-enoylglycerol + L-serine => CMP + H+ + phosphatidylserine (dioctadec-11-enoyl, n-C18:1) | cytoplasm | 2.7.8.8 | S7W_RS09305 | -
Phosphatidylserine decarboxylase (n-C18:1) | H+ + phosphatidylserine (dioctadec-11-enoyl, n-C18:1) => CO2 + phosphatidylethanolamine (dioctadec-11-enoyl, n-C18:1) | cytoplasm | 4.1.1.65 | S7W_RS09300 | -
6-carboxyhexanoate-CoA ligase | ATP + CoA + Pimelate => AMP + Pimeloyl-CoA + Diphosphate | cytoplasm | 6.2.1.14 | - | -
diacylglycerol kinase (n-C18:0) | 1,2-Diacyl-sn-glycerol (dioctadecanoyl, n-C18:0) + ATP => ADP + H+ + 1,2-dioctadecanoyl-sn-glycerol 3-phosphate | cytoplasm | 2.7.1.107 | - | -
Glycerophosphodiester Phosphodiesterase (Glycerophosphocholine) | sn-Glycero-3-phosphocholine + H2O => Choline + Glycerol 3-phosphate + H+ | cytoplasm | 3.1.4.2, 3.1.4.46 | S7W_RS18045 or S7W_RS02435 | -
Lysophospholipase L1 (2-acylglycerophosphotidate, n-C12:0) | 1-acyl-sn-glycerol 3-phosphate(2-) + H2O => laurate + Glycerol 3-phosphate + H+ | cytoplasm | 3.1.1.5 | S7W_RS07945 or S7W_RS13320 or S7W_RS07445 | -
Lysophospholipase L1 (2-acylglycerophosphotidate, n-C14:0) | 1-tetradecanoyl-sn-glycerol 3-phosphate + H2O => Glycerol 3-phosphate + H+ + tetradecanoate (n-C14:0) | cytoplasm | 3.1.1.5 | S7W_RS07445 or S7W_RS13320 or S7W_RS07945 | -
Lysophospholipase L1 (2-acylglycerophosphotidate, n-C14:1) | 1-tetradec-7-enoyl-sn-glycerol 3-phosphate + H2O => Glycerol 3-phosphate + H+ + tetradecenoate (n-C14:1) | cytoplasm | 3.1.1.5 | S7W_RS13320 or S7W_RS07945 or S7W_RS07445 | -
Lysophospholipase L1 (2-acylglycerophosphotidate, n-C16:0) | 1-hexadecanoyl-sn-glycerol 3-phosphate + H2O => Glycerol 3-phosphate + H+ + Hexadecanoate (n-C16:0) | cytoplasm | 3.1.1.5 | S7W_RS07445 or S7W_RS13320 or S7W_RS07945 | -
Lysophospholipase L1 (2-acylglycerophosphotidate, n-C16:1) | 1-hexadec-9-enoyl-sn-glycerol 3-phosphate + H2O => Glycerol 3-phosphate + H+ + Hexadecenoate (n-C16:1) | cytoplasm | 3.1.1.5 | S7W_RS07945 or S7W_RS13320 or S7W_RS07445 | -
Lysophospholipase L1 (2-acylglycerophosphotidate, n-C18:0) | 1-octadecanoyl-sn-glycerol 3-phosphate + H2O => Glycerol 3-phosphate + H+ + octadecanoate (n-C18:0) | cytoplasm | 3.1.1.5 | S7W_RS07945 or S7W_RS13320 or S7W_RS07445 | -
Lysophospholipase L1 (2-acylglycerophosphotidate, n-C18:1) | 1-octadec-11-enoyl-sn-glycerol 3-phosphate + H2O => Glycerol 3-phosphate + H+ + octadecenoate (n-C18:1) | cytoplasm | 3.1.1.5 | S7W_RS13320 or S7W_RS07945 or S7W_RS07445 | -
Lysophospholipase L1 (2-acylglycerophosphoethanolamine, n-C12:0) | 1-Acyl-sn-glycero-3-phosphoethanolamine (n-C12:0) + H2O => laurate + sn-Glycero-3-phosphoethanolamine + H+ | cytoplasm | 3.1.1.5 | S7W_RS07445 or S7W_RS13320 or S7W_RS07945 | -
Glycerophosphodiester phosphodiesterase (Glycerophosphoethanolamine) | sn-Glycero-3-phosphoethanolamine + H2O => Ethanolamine + Glycerol 3-phosphate + H+ | cytoplasm | 3.1.4.46 | S7W_RS18045 or S7W_RS02435 | -
Lysophospholipase L1 (2-acylglycerophosphoethanolamine, n-C14:0) | 1-Acyl-sn-glycero-3-phosphoethanolamine (n-C14:0) + H2O => sn-Glycero-3-phosphoethanolamine + H+ + tetradecanoate (n-C14:0) | cytoplasm | 3.1.1.5 | S7W_RS07945 or S7W_RS13320 or S7W_RS07445 | -
Lysophospholipase L1 (2-acylglycerophosphoethanolamine, n-C14:1) | 1-Acyl-sn-glycero-3-phosphoethanolamine (n-C14:1) + H2O => sn-Glycero-3-phosphoethanolamine + H+ + tetradecenoate (n-C14:1) | cytoplasm | 3.1.1.5 | S7W_RS07445 or S7W_RS13320 or S7W_RS07945 | -
Lysophospholipase L1 (2-acylglycerophosphoethanolamine, n-C16:0) | 1-Acyl-sn-glycero-3-phosphoethanolamine (n-C16:0) + H2O => sn-Glycero-3-phosphoethanolamine + H+ + Hexadecanoate (n-C16:0) | cytoplasm | 3.1.1.5 | S7W_RS07445 or S7W_RS13320 or S7W_RS07945 | -
Lysophospholipase L1 (2-acylglycerophosphoethanolamine, n-C16:1) | 1-Acyl-sn-glycero-3-phosphoethanolamine (n-C16:1) + H2O => sn-Glycero-3-phosphoethanolamine + H+ + Hexadecenoate (n-C16:1) | cytoplasm | 3.1.1.5 | S7W_RS07445 or S7W_RS07945 or S7W_RS13320 | -
Lysophospholipase L1 (2-acylglycerophosphoethanolamine, n-C18:0) | 1-Acyl-sn-glycero-3-phosphoethanolamine (n-C18:0) + H2O => sn-Glycero-3-phosphoethanolamine + H+ + octadecanoate (n-C18:0) | cytoplasm | 3.1.1.5 | S7W_RS13320 or S7W_RS07945 or S7W_RS07445 | -
Lysophospholipase L1 (2-acylglycerophosphoethanolamine, n-C18:1) | 1-Acyl-sn-glycero-3-phosphoethanolamine (n-C18:1) + H2O => sn-Glycero-3-phosphoethanolamine + H+ + octadecenoate (n-C18:1) | cytoplasm | 3.1.1.5 | S7W_RS07945 or S7W_RS13320 or S7W_RS07445 | -
Lysophospholipase L1 (2-acylglycerophosphoglycerol, n-C12:0) | 1-Acyl-sn-glycero-3-phosphoglycerol (n-C12:0) + H2O => laurate + Glycerophosphoglycerol + H+ | cytoplasm | 3.1.1.5 | S7W_RS07445 or S7W_RS07945 or S7W_RS13320 | -
Glycerophosphodiester phosphodiesterase (Glycerophosphoglycerol) | Glycerophosphoglycerol + H2O => Glycerol 3-phosphate + Glycerol + H+ | cytoplasm | 3.1.4.46 | S7W_RS02435 or S7W_RS18045 | -
Lysophospholipase L1 (2-acylglycerophosphoglycerol, n-C14:0) | 1-Acyl-sn-glycero-3-phosphoglycerol (n-C14:0) + H2O => Glycerophosphoglycerol + H+ + tetradecanoate (n-C14:0) | cytoplasm | 3.1.1.5 | S7W_RS07445 or S7W_RS13320 or S7W_RS07945 | -
Lysophospholipase L1 (2-acylglycerophosphoglycerol, n-C14:1) | 1-Acyl-sn-glycero-3-phosphoglycerol (n-C14:1) + H2O => Glycerophosphoglycerol + H+ + tetradecenoate (n-C14:1) | cytoplasm | 3.1.1.5 | S7W_RS07445 or S7W_RS13320 or S7W_RS07945 | -
Lysophospholipase L1 (2-acylglycerophosphoglycerol, n-C16:0) | 1-Acyl-sn-glycero-3-phosphoglycerol (n-C16:0) + H2O => Glycerophosphoglycerol + H+ + Hexadecanoate (n-C16:0) | cytoplasm | 3.1.1.5 | S7W_RS07445 or S7W_RS13320 or S7W_RS07945 | -
Lysophospholipase L1 (2-acylglycerophosphoglycerol, n-C16:1) | 1-Acyl-sn-glycero-3-phosphoglycerol (n-C16:1) + H2O => Glycerophosphoglycerol + H+ + Hexadecenoate (n-C16:1) | cytoplasm | 3.1.1.5 | S7W_RS13320 or S7W_RS07945 or S7W_RS07445 | -
Lysophospholipase L1 (2-acylglycerophosphoglycerol, n-C18:0) | 1-Acyl-sn-glycero-3-phosphoglycerol (n-C18:0) + H2O => Glycerophosphoglycerol + H+ + octadecanoate (n-C18:0) | cytoplasm | 3.1.1.5 | S7W_RS07445 or S7W_RS07945 or S7W_RS13320 | -
Lysophospholipase L1 (2-acylglycerophosphoglycerol, n-C18:1) | 1-Acyl-sn-glycero-3-phosphoglycerol (n-C18:1) + H2O => Glycerophosphoglycerol + H+ + octadecenoate (n-C18:1) | cytoplasm | 3.1.1.5 | S7W_RS07445 or S7W_RS07945 or S7W_RS13320 | -
Lysophospholipase L2 (2-acylglycerophosphotidate, n-C12:0) | 2-dodecanoyl-sn-glycerol 3-phosphate + H2O => laurate + Glycerol 3-phosphate + 2 H+ | cytoplasm | 3.1.1.5 | S7W_RS13320 or S7W_RS07945 or S7W_RS07445 | -
Lysophospholipase L2 (2-acylglycerophosphotidate, n-C14:0) | 2-tetradecanoyl-sn-glycerol 3-phosphate + H2O => Glycerol 3-phosphate + 2 H+ + tetradecanoate (n-C14:0) | cytoplasm | 3.1.1.5 | S7W_RS13320 or S7W_RS07945 or S7W_RS07445 | -
Lysophospholipase L2 (2-acylglycerophosphotidate, n-C14:1) | 2-tetradec-7-enoyl-sn-glycerol 3-phosphate + H2O => Glycerol 3-phosphate + 2 H+ + tetradecenoate (n-C14:1) | cytoplasm | 3.1.1.5 | S7W_RS07445 or S7W_RS07945 or S7W_RS13320 | -
Lysophospholipase L2 (2-acylglycerophosphotidate, n-C16:0) | 2-hexadecanoyl-sn-glycerol 3-phosphate + H2O => Glycerol 3-phosphate + 2 H+ + Hexadecanoate (n-C16:0) | cytoplasm | 3.1.1.5 | S7W_RS13320 or S7W_RS07945 or S7W_RS07445 | -
Lysophospholipase L2 (2-acylglycerophosphotidate, n-C16:1) | 2-hexadec-9-enoyl-sn-glycerol 3-phosphate + H2O => Glycerol 3-phosphate + 2 H+ + Hexadecenoate (n-C16:1) | cytoplasm | 3.1.1.5 | S7W_RS07945 or S7W_RS13320 or S7W_RS07445 | -
Lysophospholipase L2 (2-acylglycerophosphotidate, n-C18:0) | 2-octadecanoyl-sn-glycerol 3-phosphate + H2O => Glycerol 3-phosphate + 2 H+ + octadecanoate (n-C18:0) | cytoplasm | 3.1.1.5 | S7W_RS07445 or S7W_RS07945 or S7W_RS13320 | -
Lysophospholipase L2 (2-acylglycerophosphotidate, n-C18:1) | 2-octadec-11-enoyl-sn-glycerol 3-phosphate + H2O => Glycerol 3-phosphate + 2 H+ + octadecenoate (n-C18:1) | cytoplasm | 3.1.1.5 | S7W_RS07445 or S7W_RS07945 or S7W_RS13320 | -
Lysophospholipase L2 (2-acylglycerophosphoethanolamine, n-C12:0) | 2-Acyl-sn-glycero-3-phosphoethanolamine (n-C12:0) + H2O => laurate + sn-Glycero-3-phosphoethanolamine + H+ | cytoplasm | 3.1.1.5 | S7W_RS07445 or S7W_RS07945 or S7W_RS13320 | -
Lysophospholipase L2 (2-acylglycerophosphoethanolamine, n-C14:0) | 2-Acyl-sn-glycero-3-phosphoethanolamine (n-C14:0) + H2O => sn-Glycero-3-phosphoethanolamine + H+ + tetradecanoate (n-C14:0) | cytoplasm | 3.1.1.5 | S7W_RS07945 or S7W_RS13320 or S7W_RS07445 | -
Lysophospholipase L2 (2-acylglycerophosphoethanolamine, n-C14:1) | 2-Acyl-sn-glycero-3-phosphoethanolamine (n-C14:1) + H2O => sn-Glycero-3-phosphoethanolamine + H+ + tetradecenoate (n-C14:1) | cytoplasm | 3.1.1.5 | S7W_RS07945 or S7W_RS13320 or S7W_RS07445 | -
Lysophospholipase L2 (2-acylglycerophosphoethanolamine, n-C16:0) | 2-Acyl-sn-glycero-3-phosphoethanolamine (n-C16:0) + H2O => sn-Glycero-3-phosphoethanolamine + H+ + Hexadecanoate (n-C16:0) | cytoplasm | 3.1.1.5 | S7W_RS07445 or S7W_RS13320 or S7W_RS07945 | -
Lysophospholipase L2 (2-acylglycerophosphoethanolamine, n-C16:1) | 2-Acyl-sn-glycero-3-phosphoethanolamine (n-C16:1) + H2O => sn-Glycero-3-phosphoethanolamine + H+ + Hexadecenoate (n-C16:1) | cytoplasm | 3.1.1.5 | S7W_RS13320 or S7W_RS07945 or S7W_RS07445 | -
Lysophospholipase L2 (2-acylglycerophosphoethanolamine, n-C18:0) | 2-Acyl-sn-glycero-3-phosphoethanolamine (n-C18:0) + H2O => sn-Glycero-3-phosphoethanolamine + H+ + octadecanoate (n-C18:0) | cytoplasm | 3.1.1.5 | S7W_RS07445 or S7W_RS07945 or S7W_RS13320 | -
Lysophospholipase L2 (2-acylglycerophosphoethanolamine, n-C18:1) | 2-Acyl-sn-glycero-3-phosphoethanolamine (n-C18:1) + H2O => sn-Glycero-3-phosphoethanolamine + H+ + octadecenoate (n-C18:1) | cytoplasm | 3.1.1.5 | S7W_RS07445 or S7W_RS07945 or S7W_RS13320 | -
Lysophospholipase L2 (2-acylglycerophosphoglycerol, n-C12:0) | 2-Acyl-sn-glycero-3-phosphoglycerol (n-C12:0) + H2O => laurate + Glycerophosphoglycerol + H+ | cytoplasm | 3.1.1.5 | S7W_RS07445 or S7W_RS13320 or S7W_RS07945 | -
Lysophospholipase L2 (2-acylglycerophosphoglycerol, n-C14:0) | 2-Acyl-sn-glycero-3-phosphoglycerol (n-C14:0) + H2O => Glycerophosphoglycerol + H+ + tetradecanoate (n-C14:0) | cytoplasm | 3.1.1.5 | S7W_RS07445 or S7W_RS07945 or S7W_RS13320 | -
Lysophospholipase L2 (2-acylglycerophosphoglycerol, n-C14:1) | 2-Acyl-sn-glycero-3-phosphoglycerol (n-C14:1) + H2O => Glycerophosphoglycerol + H+ + tetradecenoate (n-C14:1) | cytoplasm | 3.1.1.5 | S7W_RS07445 or S7W_RS13320 or S7W_RS07945 | -
Lysophospholipase L2 (2-acylglycerophosphoglycerol, n-C16:0) | 2-Acyl-sn-glycero-3-phosphoglycerol (n-C16:0) + H2O => Glycerophosphoglycerol + H+ + Hexadecanoate (n-C16:0) | cytoplasm | 3.1.1.5 | S7W_RS07445 or S7W_RS07945 or S7W_RS13320 | -
Lysophospholipase L2 (2-acylglycerophosphoglycerol, n-C16:1) | 2-Acyl-sn-glycero-3-phosphoglycerol (n-C16:1) + H2O => Glycerophosphoglycerol + H+ + Hexadecenoate (n-C16:1) | cytoplasm | 3.1.1.5 | S7W_RS07945 or S7W_RS13320 or S7W_RS07445 | -
Lysophospholipase L2 (2-acylglycerophosphoglycerol, n-C18:0) | 2-Acyl-sn-glycero-3-phosphoglycerol (n-C18:0) + H2O => Glycerophosphoglycerol + H+ + octadecanoate (n-C18:0) | cytoplasm | 3.1.1.5 | S7W_RS07445 or S7W_RS07945 or S7W_RS13320 | -
Lysophospholipase L2 (2-acylglycerophosphoglycerol, n-C18:1) | 2-Acyl-sn-glycero-3-phosphoglycerol (n-C18:1) + H2O => Glycerophosphoglycerol + H+ + octadecenoate (n-C18:1) | cytoplasm | 3.1.1.5 | S7W_RS07945 or S7W_RS13320 or S7W_RS07445 | -

Genes: S7W_RS11510, S7W_RS13375, S7W_RS11515, S7W_RS17270, S7W_RS21370, S7W_RS12550, S7W_RS21715, S7W_RS22160, S7W_RS17840, S7W_RS21125, S7W_RS17770, S7W_RS22255, S7W_RS18205, S7W_RS13190, S7W_RS15970, S7W_RS10200, S7W_RS19755, S7W_RS18045, S7W_RS02435, S7W_RS07945, S7W_RS13320, S7W_RS07445, S7W_RS04795, S7W_RS05660, S7W_RS10925, S7W_RS09300, S7W_RS09305